# Two-component system - Bifidobacterium animalis subsp. lactis AD011
KEGG pathway bla02020
Organism: Bifidobacterium animalis subsp. lactis AD011 (Prokaryotes > Bacteria > Actinomycetota > Bifidobacterium)
The steps and any description are KEGG's general ones. This genome's genes are matched to them by orthology.
Class: Environmental Information Processing > Signal transduction

## Interactions and regulation (reference wiring, genes placed by orthology)
- Key: -> activation, -| inhibition, => induced expression, =| repressed expression, --- binding, -+- dissociation, ..> indirect effect, -/- lost interaction, ... state change.
- Orthophosphate is linked to BLA_0325 [senX3]/BLA_0427 [senX3] (relation type not given)
- BLA_0325 [senX3]/BLA_0427 [senX3] -> BLA_0326 [regX3] (phosphorylation)
- BLA_0326 [regX3] => pstS; BLA_0325 [senX3]/BLA_0427 [senX3]
- glnD -> glnB

## Genes
- BLA_0325: sensor protein [K07768; EC 2.7.13.3]
- BLA_0427: sensor protein [K07768; EC 2.7.13.3]
- BLA_0326: response regulator of two-component system [K07776]
- pstS (BLA_0327): phosphate-binding transport protein of ABC transporter system [K02040]
- degP (BLA_0091): possible DO serine protease [K08372; EC 3.4.21.-]
- dnaA (BLA_0001): chromosomal replication initiator protein DnaA [K02313]
- BLA_1085: response regulator of two-component system [K07684]
- BLA_0749: response regulator containing a CheY-like receiver domain and a HTH DNA-binding domain [K07693]
- BLA_0195: type II secretion system protein E [K02283; EC 7.4.2.8]
- BLA_0196: type II secretion system protein [K12510]
- BLA_0197: type II secretion system protein precursor [K12511]
- glnD (BLA_0180): protein-pII uridylyltransferase [K00990; EC 2.7.7.59]
- glnB (BLA_0179): nitrogen regulatory protein N-II [K04751]
- glnA (BLA_0796): glutamine synthetase, type I [K01915; EC 6.3.1.2]
- glnA (BLA_1226): glutamine synthetase, type I [K01915; EC 6.3.1.2]
- BLA_0563: probable transcriptional regulator with cyclic nucleotide-binding domain [K10914]
- ptpA (BLA_0436): low molecular weight protein-tyrosine-phosphatase [K25307; EC 3.1.3.48]
- BLA_0610: protein-tyrosine-phosphatase [K25307; EC 3.1.3.48]
